One subsystem of AAA041L13_SEED_model (celawson87/reverseEcology), a genome-scale metabolic model of an organism or community that the file does not name: 24 reactions and 7 genes.
The model file names no subsystems; reactions are grouped by the subsystem or pathway that their identifiers have in BiGG, VMH, KEGG or MetaCyc, so a group may be only a fragment of its pathway.

1. Hexadecanoyl-[acyl-carrier protein]:malonyl-CoA, EC 1.3.1.9
   H+ + NADH + (2E)-Hexadecenoyl-[acp] -> hexadecanoyl-acp + NAD  (cytosol_0)
   Genes: kb|g.261700.CDS.632

2. hexadecanoyl-ACP:[acyl-carrier-protein] transferase, EC 2.3.1.2
   hexadecanoyl-acp + CoA <-> Palmitoyl-CoA + ACP  (cytosol_0)
   Genes: kb|g.261700.CDS.260

3. malonyl-ACP:[acyl-carrier-protein] transferase, EC 2.3.1.39
   ACP + Malonyl-CoA <-> Malonyl-acyl-carrierprotein- + CoA  (cytosol_0)
   Genes: kb|g.261700.CDS.260

4. butyryl-[acyl-carrier protein]:malonyl-[acyl-carrier-protein], EC 2.3.1.86
   Butyryl-ACP + H+ + Malonyl-acyl-carrierprotein- -> ACP + CO2 + 3-Oxohexanoyl-[acp]  (cytosol_0)
   Genes: kb|g.261700.CDS.259 and kb|g.261700.CDS.257

5. (3R)-3-Hydroxyhexanoyl-[acyl-carrier-protein]:NADP+ oxidoreductase, EC 2.3.1.86
   NADP + D-3-Hydroxyhexanoyl-[acp] <-> H+ + 3-Oxohexanoyl-[acp] + NADPH  (cytosol_0)
   Genes: kb|g.261700.CDS.540 or kb|g.261700.CDS.1262 or kb|g.261700.CDS.633

6. acetyl-CoA:[acyl-carrier-protein] S-acetyltransferase, EC 2.3.1.86
   ACP + Acetyl-CoA <-> CoA + Acetyl-ACP  (cytosol_0)
   Genes: kb|g.261700.CDS.259 and kb|g.261700.CDS.257

7. Acyl-[acyl-carrier-protein]:malonyl-[acyl-carrier-protein], EC 2.3.1.86
   H+ + Malonyl-acyl-carrierprotein- + Acetyl-ACP -> ACP + CO2 + Acetoacetyl-ACP  (cytosol_0)
   Genes: kb|g.261700.CDS.259 and kb|g.261700.CDS.257

8. (3R)-3-Hydroxybutanoyl-[acyl-carrier protein]:NADP+ oxidoreductase, EC 2.3.1.86
   NADP + (R)-3-Hydroxybutanoyl-[acyl-carrier protein] <-> H+ + Acetoacetyl-ACP + NADPH  (cytosol_0)
   Genes: kb|g.261700.CDS.540 or kb|g.261700.CDS.1262 or kb|g.261700.CDS.633

9. hexanoyl-[acyl-carrier protein]:malonyl-[acyl-carrier-protein], EC 2.3.1.86
   H+ + Hexanoyl-ACP + Malonyl-acyl-carrierprotein- -> ACP + CO2 + 3-oxooctanoyl-acp  (cytosol_0)
   Genes: kb|g.261700.CDS.259 and kb|g.261700.CDS.257

10. (3R)-3-Hydroxyoctanoyl-[acyl-carrier-protein]:NADP+ oxidoreductase, EC 2.3.1.86
   (R)-3-Hydroxyoctanoyl-[acyl-carrier protein] + NADP <-> H+ + 3-oxooctanoyl-acp + NADPH  (cytosol_0)
   Genes: kb|g.261700.CDS.540 or kb|g.261700.CDS.1262 or kb|g.261700.CDS.633

11. dodecanoyl-[acyl-carrier-protein]:malonyl-[acyl-carrier-protein], EC 2.3.1.86
   H+ + Malonyl-acyl-carrierprotein- + Dodecanoyl-ACP -> ACP + CO2 + 3-oxotetradecanoyl-acp  (cytosol_0)
   Genes: kb|g.261700.CDS.259 and kb|g.261700.CDS.257

12. (3R)-3-Hydroxytetradecanoyl-[acyl-carrier-protein]:NADP+, EC 2.3.1.86
   HMA + NADP <-> H+ + 3-oxotetradecanoyl-acp + NADPH  (cytosol_0)
   Genes: kb|g.261700.CDS.540 or kb|g.261700.CDS.1262 or kb|g.261700.CDS.633

13. Decanoyl-[acyl-carrier protein]:malonyl-[acyl-carrier-protein], EC 2.3.1.86
   Decanoyl-ACP + H+ + Malonyl-acyl-carrierprotein- -> 3-oxododecanoyl-acp + ACP + CO2  (cytosol_0)
   Genes: kb|g.261700.CDS.259 and kb|g.261700.CDS.257

14. (3R)-3-Hydroxydodecanoyl-[acyl-carrier-protein]:NADP+ oxidoreductase, EC 2.3.1.86
   NADP + D-3-Hydroxydodecanoyl-[acp] <-> 3-oxododecanoyl-acp + H+ + NADPH  (cytosol_0)
   Genes: kb|g.261700.CDS.540 or kb|g.261700.CDS.1262 or kb|g.261700.CDS.633

15. Tetradecanoyl-[acyl-carrier protein]:malonyl-[acyl-carrier-protein], EC 2.3.1.86
   H+ + Malonyl-acyl-carrierprotein- + Myristoyl-ACP -> ACP + 3-oxohexadecanoyl-acp + CO2  (cytosol_0)
   Genes: kb|g.261700.CDS.259 and kb|g.261700.CDS.257

16. (3R)-3-Hydroxypalmitoyl-[acyl-carrier-protein]:NADP+ oxidoreductase, EC 2.3.1.86
   R-3-hydroxypalmitoyl-acyl-carrierprotein- + NADP <-> 3-oxohexadecanoyl-acp + H+ + NADPH  (cytosol_0)
   Genes: kb|g.261700.CDS.540 or kb|g.261700.CDS.1262 or kb|g.261700.CDS.633

17. Octanoyl-[acyl-carrier protein]:malonyl-[acyl-carrier-protein], EC 2.3.1.86
   H+ + Malonyl-acyl-carrierprotein- + Octanoyl-ACP -> ACP + CO2 + 3-oxodecanoyl-acp  (cytosol_0)
   Genes: kb|g.261700.CDS.259 and kb|g.261700.CDS.257

18. (3R)-3-Hydroxydecanoyl-[acyl-carrier-protein]:NADP+ oxidoreductase, EC 2.3.1.86
   (R)-3-Hydroxydecanoyl-[acyl-carrier protein] + NADP <-> H+ + 3-oxodecanoyl-acp + NADPH  (cytosol_0)
   Genes: kb|g.261700.CDS.540 or kb|g.261700.CDS.1262 or kb|g.261700.CDS.633

19. Dodecanoyl-[acyl-carrier protein]:malonyl-CoA, EC 1.3.1.9
   H+ + (2E)-Dodecenoyl-[acp] + NADH -> Dodecanoyl-ACP + NAD  (cytosol_0)
   Genes: kb|g.261700.CDS.632

20. Butyryl-[acyl-carrier protein]:malonyl-CoA, EC 1.3.1.9
   H+ + NADH + But-2-enoyl-[acyl-carrier protein] -> Butyryl-ACP + NAD  (cytosol_0)
   Genes: kb|g.261700.CDS.632

21. Octanoyl-[acyl-carrier protein]:malonyl-CoA, EC 1.3.1.9
   (2E)-Octenoyl-[acp] + H+ + NADH -> Octanoyl-ACP + NAD  (cytosol_0)
   Genes: kb|g.261700.CDS.632

22. Tetradecanoyl-[acyl-carrier protein]:malonyl-CoA, EC 1.3.1.9
   H+ + (2E)-Tetradecenoyl-[acp] + NADH -> NAD + Myristoyl-ACP  (cytosol_0)
   Genes: kb|g.261700.CDS.632

23. Hexanoyl-[acyl-carrier protein]:malonyl-CoA, EC 1.3.1.9
   H+ + NADH + (2E)-Hexenoyl-[acp] -> Hexanoyl-ACP + NAD  (cytosol_0)
   Genes: kb|g.261700.CDS.632

24. Decanoyl-[acyl-carrier protein]:malonyl-CoA, EC 1.3.1.9
   (2E)-Decenoyl-[acp] + H+ + NADH -> Decanoyl-ACP + NAD  (cytosol_0)
   Genes: kb|g.261700.CDS.632

Genes: kb|g.261700.CDS.632, kb|g.261700.CDS.540, kb|g.261700.CDS.1262, kb|g.261700.CDS.633, kb|g.261700.CDS.259, kb|g.261700.CDS.257, kb|g.261700.CDS.260

Subsystem: Fatty acid biosynthesis